One subsystem of AB141P03 (joshamilton/Hamilton_acI_2017), a genome-scale metabolic model of an organism or community that the file does not name: 5 reactions and 3 genes.
The model file names no subsystems; reactions are grouped by the subsystem or pathway that their identifiers have in BiGG, VMH, KEGG or MetaCyc, so a group may be only a fragment of its pathway.

reaction | equation | compartment | EC | gene rule | PMID
ATP:pantothenate 4'-phosphotransferase | PAN <=> 4-phosphopantothenate | cytosol | 2.7.1.33 | AB141P03_CDS_1220 | -
phosphopantothenate-cysteine ligase | L-Cysteine + 4-phosphopantothenate => (R)-4'-Phosphopantothenoyl-L-cysteine | cytosol | 6.3.2.5 | AB141P03_CDS_926 | -
N-[(R)-4'-Phosphopantothenoyl]-L-cysteine carboxy-lyase | (R)-4'-Phosphopantothenoyl-L-cysteine => Phosphopantetheine | cytosol | 4.1.1.36 | AB141P03_CDS_926 and AB141P03_CDS_926 | -
ATP:pantetheine-4'-phosphate adenylyltransferase | ATP + Phosphopantetheine <=> Dephospho-CoA | cytosol | 2.7.7.3 | AB141P03_CDS_1081 | -
4 Phosphopantothenate L cysteine ligase | L-Cysteine + 4-phosphopantothenate => (R)-4'-Phosphopantothenoyl-L-cysteine | cytosol | 6.3.2.5, 6.3.2.51 | AB141P03_CDS_926 | -

Subsystem: Pantothenate and CoA biosynthesis